Purine synthesis in Veillonella sp. 6_1_27
Subsystem of AGORA 1.03 Veillonella sp. 6_1_27, a genome-scale metabolic model of Veillonella sp. 6_1_27. It holds 11 reactions and 10 genes.

1. adenylsuccinate lyase (ADSL1r), EC 4.3.2.2
   N6-(1,2-Dicarboxyethyl)-AMP <=> AMP + Fumarate  (cytosol)
   Genes: 450749.3.peg.910 or 450749.3.peg.958

2. adenylosuccinate lyase (ADSL2r), EC 4.3.2.2
   (S)-2-[5-Amino-1-(5-phospho-D-ribosyl)imidazole-4-carboxamido]succinate <=> 5-Amino-1-(5-Phospho-D-ribosyl)imidazole-4-carboxamide + Fumarate  (cytosol)
   Genes: 450749.3.peg.910 or 450749.3.peg.958

3. Phosphoribosylaminoimidazolecarboxamide Formyltransferase (AICART), EC 2.1.2.3
   10-Formyltetrahydrofolate + 5-Amino-1-(5-Phospho-D-ribosyl)imidazole-4-carboxamide <=> 5-Formamido-1-(5-phospho-D-ribosyl)imidazole-4-carboxamide + 5,6,7,8-Tetrahydrofolate  (cytosol)
   Genes: 450749.3.peg.1436

4. IMP Cyclohydrolase (IMPC), EC 2.1.2.3, 3.5.4.10
   H2O + IMP <=> 5-Formamido-1-(5-phospho-D-ribosyl)imidazole-4-carboxamide  (cytosol)
   Genes: 450749.3.peg.1436

5. Glutamine Phosphoribosyldiphosphate Amidotransferase (GLUPRT), EC 2.4.2.14
   L-glutamine + H2O + 5-Phospho-alpha-D-ribose 1-diphosphate => L-glutamate(1-) + Diphosphate + 5-Phospho-beta-D-ribosylamine  (cytosol)
   Genes: 450749.3.peg.1439

6. phosphoribosylglycinamide synthetase (PRAGS)
   ATP + Glycine + 5-Phospho-beta-D-ribosylamine => ADP + N1-(5-Phospho-D-ribosyl)glycinamide + H+ + phosphate  (cytosol)
   Genes: 450749.3.peg.1435

7. phosphoribosylglycinamide formyltransferase, irreversible (GARFTi)
   10-Formyltetrahydrofolate + N1-(5-Phospho-D-ribosyl)glycinamide => N2-Formyl-N1-(5-phospho-D-ribosyl)glycinamide + H+ + 5,6,7,8-Tetrahydrofolate  (cytosol)
   Genes: 450749.3.peg.1437

8. Phosphoribosylformylglycinamidine Synthase (PRFGS), EC 6.3.5.3
   ATP + N2-Formyl-N1-(5-phospho-D-ribosyl)glycinamide + L-glutamine + H2O => ADP + 2-(Formamido)-N1-(5-phospho-D-ribosyl)acetamidine + L-glutamate(1-) + H+ + phosphate  (cytosol)
   Genes: 450749.3.peg.1446

9. phosphoribosylaminoimidazole synthase (PRAIS), EC 6.3.3.1
   ATP + 2-(Formamido)-N1-(5-phospho-D-ribosyl)acetamidine => ADP + 5-amino-1-(5-phospho-D-ribosyl)imidazole + 2 H+ + phosphate  (cytosol)
   Genes: 450749.3.peg.1438

10. Phosphoribosylaminoimidazole carboxylase (AIRC4)
   5-amino-1-(5-phospho-D-ribosyl)imidazole + ATP + Bicarbonate => 5-amino-1-(5-phospho-D-ribosyl)imidazole-4-carboxylate + ADP + H+ + phosphate  (cytosol)
   Genes: 450749.3.peg.1441

11. phosphoribosylaminoimidazolesuccinocarboxamide synthase (PRASCSi), EC 6.3.2.6
   5-amino-1-(5-phospho-D-ribosyl)imidazole-4-carboxylate + L-aspartate(1-) + ATP => (S)-2-[5-Amino-1-(5-phospho-D-ribosyl)imidazole-4-carboxamido]succinate + ADP + H+ + phosphate  (cytosol)
   Genes: 450749.3.peg.1440

Genes: 450749.3.peg.910, 450749.3.peg.958, 450749.3.peg.1436, 450749.3.peg.1441, 450749.3.peg.1437, 450749.3.peg.1439, 450749.3.peg.1435, 450749.3.peg.1438, 450749.3.peg.1440, 450749.3.peg.1446